One subsystem of 638849.22 (emmamglass/ProbioticsAndWomensHealth), a genome-scale metabolic model of Pyramidobacter piscolens: 8 reactions and 7 genes.
The model file names no subsystems; reactions are grouped by the subsystem or pathway that their identifiers have in BiGG, VMH, KEGG or MetaCyc, so a group may be only a fragment of its pathway.
Gene identifiers with a prefix, such as mzh:Mzhil_1373, appear to be sequence matches in KEGG and can belong to other species.

1. (R)-2-Methylmalate Hydro-Lyase, EC 4.2.1.35
   D-Citramalate <=> H2O + Citraconate  (cytosol)
   Genes: mzh:Mzhil_1373 or amt:Amet_2963 or gfe:Gferi_18210 or pfac:PFJ30894_01309 or mzh:Mzhil_1374

2. 2-methylmaleate hydratase
   Citraconate + H2O <=> D-erythro-3-Methylmalate  (cytosol)
   Genes: mzh:Mzhil_1373 or amt:Amet_2963 or gfe:Gferi_18210 or pfac:PFJ30894_01309 or mzh:Mzhil_1374

3. Isopropylmalate Isomerase, EC 4.2.1.33
   2-Isopropylmalate <=> 2-Isopropylmaleate + H2O  (cytosol)
   Genes: mzh:Mzhil_1373 or amt:Amet_2963 or gfe:Gferi_18210 or pfac:PFJ30894_01309 or mzh:Mzhil_1374

4. Isopropylmalate Isomerase, EC 4.2.1.33
   3-Isopropylmalate <=> H2O + 2-Isopropylmaleate  (cytosol)
   Genes: mzh:Mzhil_1373 or amt:Amet_2963 or gfe:Gferi_18210 or pfac:PFJ30894_01309 or mzh:Mzhil_1374

5. Valine--Pyruvate Aminotransferase, EC 2.6.1.66
   L-Valine + Pyruvate <=> L-Alanine + 3-Methyl-2-oxobutanoate  (cytosol)
   Genes: lhk:LHK_02491

6. Dihydroxy-Acid Dehydratase, EC 4.2.1.9
   2,3-Dihydroxy-3-methylvalerate => H2O + 3MOP  (cytosol)
   Genes: ain:Acin_2257

7. (R)-2,3-Dihydroxy-3-methylbutanoate hydro-lyase, EC 4.2.1.9
   (2R)-2,3-dihydroxy-3-methylbutanoate => H2O + 3-Methyl-2-oxobutanoate  (cytosol)
   Genes: ain:Acin_2257

8. Pyruvate:2-Oxobutanoate Acetaldehydetransferase (Decarboxylating), EC 2.2.1.6
   Pyruvate + H+ + 2-Oxobutyrate <=> 2-Aceto-2-hydroxybutanoate + CO2  (cytosol)

Genes: mzh:Mzhil_1373, amt:Amet_2963, gfe:Gferi_18210, pfac:PFJ30894_01309, mzh:Mzhil_1374, lhk:LHK_02491, ain:Acin_2257

Subsystem: Valine, leucine and isoleucine biosynthesis